reductive glycine pathway of autotrophic CO2 fixation in an organism or community that the file does not name
Subsystem of filtered-Reactions.tbl (DriesClose/Validation-PaRMMoSaHN), a genome-scale metabolic model of an organism or community that the file does not name. It holds 6 reactions and 2 genes.

1. Acetate:CoA ligase (AMP-forming), EC 6.2.1.1
   ATP + CoA + Acetate -> PPi + H+ + AMP + Acetyl-CoA  (cytosol)

2. ATP:acetate phosphotransferase, EC 2.7.2.1
   ATP + Acetate <-> ADP + Acetylphosphate  (cytosol)
   Genes: HFBJIN_06555

3. ATP:acetate adenylyltransferase, EC 6.2.1.1
   ATP + Acetate -> PPi + Acetyl adenylate  (cytosol)

4. acetyl adenylate:CoA acetyltransferase, EC 6.2.1.1
   CoA + Acetyl adenylate -> H+ + AMP + Acetyl-CoA  (cytosol)

5. 5,10-methylenetetrahydrofolate:NADP+ oxidoreductase, EC 1.5.1.5
   NADP + 5-10-Methylenetetrahydrofolate <-> NADPH + 5-10-Methenyltetrahydrofolate  (cytosol)
   Genes: HFBJIN_08775

6. 5,10-Methenyltetrahydrofolate 5-hydrolase(decyclizing), EC 3.5.4.9
   H2O + 5-10-Methenyltetrahydrofolate <-> H+ + 10-Formyltetrahydrofolate  (cytosol)
   Genes: HFBJIN_08775